One subsystem of AGORA2 Bacillus cereus F65185, a genome-scale metabolic model of Bacillus cereus F65185, version 2.01: 18 reactions and 41 genes.

1. 3-deoxy-D-arabino-heptulosonate 7-phosphate synthetase, EC 4.1.2.15
   D-Erythrose 4-phosphate + H2O + Phosphoenolpyruvate => 2-Dehydro-3-deoxy-D-arabino-heptonate 7-phosphate + phosphate  (cytosol)
   Genes: (BCERE0025_RS22300 or BCERE0025_RS13360) and unknown genes

2. 3-dehydroquinate synthase, EC 4.2.3.4
   2-Dehydro-3-deoxy-D-arabino-heptonate 7-phosphate => 3-Dehydroquinate + phosphate  (cytosol)
   Genes: BCERE0025_RS07275 or WP_000526812.1

3. 3-dehydroquinate dehydratase, irreversible, EC 4.2.1.10
   3-Dehydroquinate => 3-Dehydroshikimate + H2O  (cytosol)
   Genes: BCERE0025_RS19825 or WP_000735147.1

4. 3-Dehydroshikimate hydro-lyase, EC 4.2.1.118
   3-Dehydroshikimate => Protocatechuate + H2O  (cytosol)
   Genes: WP_000877670.1

5. shikimate dehydrogenase, EC 1.1.1.25
   3-Dehydroshikimate + H+ + NADPH <=> NADP+ + Shikimate  (cytosol)
   Genes: BCERE0025_RS20545 or WP_000812078.1

6. shikimate kinase, EC 2.7.1.71
   ATP + Shikimate => ADP + H+ + Shikimate 5-phosphate  (cytosol)
   Genes: 526989.3.360_1.peg

7. 3-phosphoshikimate 1-carboxyvinyltransferase, EC 2.5.1.19
   Phosphoenolpyruvate + Shikimate 5-phosphate <=> 5-O-(1-Carboxyvinyl)-3-phosphoshikimate + phosphate  (cytosol)
   Genes: 526989.3.5145_6.peg

8. chorismate synthase, EC 4.2.3.5
   5-O-(1-Carboxyvinyl)-3-phosphoshikimate => chorismate + phosphate  (cytosol)
   Genes: 526989.3.3742_9.peg or 526989.3.5142_9.peg

9. chorismate mutase, EC 5.4.99.5
   chorismate => Prephenate  (cytosol)
   Genes: 526989.3.5141_10.peg or 526989.3.824_10.peg

10. L-arogenate:2-oxoglutarate aminotransferase, EC 2.6.1.57
   L-Arogenate + Oxaloacetate <=> L-aspartate + Prephenate  (cytosol)
   Genes: 526989.3.1040_21.peg or 526989.3.1801_21.peg or 526989.3.1802_21.peg or 526989.3.2528_21.peg or 526989.3.2879_21.peg or 526989.3.3744_17_20.peg or 526989.3.3744_17_20.peg or 526989.3.3771_16_21.peg or 526989.3.3771_16_21.peg or 526989.3.4216_21.peg or 526989.3.4725_21.peg or 526989.3.4807_21.peg or 526989.3.4930_21.peg or 526989.3.5143_17_20.peg or 526989.3.5143_17_20.peg or 526989.3.5275_21.peg or 526989.3.5361_21.peg or 526989.3.6007_21.peg

11. prephenate dehydratase, EC 4.2.1.51
   H+ + Prephenate => CO2 + H2O + keto-phenylpyruvate  (cytosol)
   Genes: 526989.3.639_13.peg

12. D-Phenylalanine:2-oxoglutarate aminotransferase
   2-Oxoglutarate + D-Phenylalanine <=> D-Glutamate + keto-phenylpyruvate  (cytosol)
   Genes: WP_000312924.1 or WP_000648368.1

13. Phenylalanine Transaminase, EC 2.6.1.1, 2.6.1.42, 2.6.1.5, 2.6.1.57, 2.6.1.58, 2.6.1.9
   2-Oxoglutarate + L-phenylalanine <=> L-glutamate + keto-phenylpyruvate  (cytosol)
   Genes: 526989.3.1040_21.peg or 526989.3.1801_21.peg or 526989.3.1802_21.peg or 526989.3.2528_21.peg or 526989.3.2879_21.peg or 526989.3.3744_17_20.peg or 526989.3.3744_17_20.peg or 526989.3.3771_16_21.peg or 526989.3.3771_16_21.peg or 526989.3.4216_21.peg or 526989.3.4725_21.peg or 526989.3.4807_21.peg or 526989.3.4930_21.peg or 526989.3.5143_17_20.peg or 526989.3.5143_17_20.peg or 526989.3.5275_21.peg or 526989.3.5361_21.peg or 526989.3.6007_21.peg

14. Phenylpyruvate:Oxygen Oxidoreductase (Hydroxylating, Decarboxylating), EC 1.13.11.27
   O2 + keto-phenylpyruvate => 2-Hydroxyphenylacetate + CO2  (cytosol)
   Genes: (BCERE0025_RS01130 or WP_000810922.1) or (BCERE0025_RS01130 or WP_000810922.1)

15. 3,4-dihydroxy-L-phenylalanine:oxygen oxidoreductase (deaminating)
   2 L-dopa <=> 2 3-(4-hydroxyphenyl)pyruvate + 2 Ammonium  (cytosol)
   Genes: WP_000495286.1

16. HMR_6802, EC 2.1.1.-
   N-methyltyraminium + S-Adenosyl-L-methionine => Hordenine + S-Adenosyl-L-homocysteine + H+  (cytosol)
   Genes: WP_000444386.1 or BCERE0025_RS05595

17. L-Phenylalanine Carboxy-Lyase, EC 4.1.1.28, 4.1.1.53
   H+ + L-phenylalanine => CO2 + 2-phenylethanamine  (cytosol)
   Genes: BCERE0025_RS12395

18. L-Phenylalanine ammonia-lyase
   L-phenylalanine <=> trans-Cinnamate + Ammonium  (cytosol)
   Genes: WP_000631881.1 or BCERE0025_RS16385

Genes: 526989.3.5141_10.peg, 526989.3.824_10.peg, 526989.3.3742_9.peg, 526989.3.5142_9.peg, BCERE0025_RS22300, BCERE0025_RS13360, WP_000495286.1, BCERE0025_RS07275, WP_000526812.1, BCERE0025_RS19825, WP_000735147.1, WP_000877670.1, WP_000444386.1, BCERE0025_RS05595, 526989.3.1040_21.peg, 526989.3.1801_21.peg, 526989.3.1802_21.peg, 526989.3.2528_21.peg, 526989.3.2879_21.peg, 526989.3.3744_17_20.peg, 526989.3.3771_16_21.peg, 526989.3.4216_21.peg, 526989.3.4725_21.peg, 526989.3.4807_21.peg, 526989.3.4930_21.peg, 526989.3.5143_17_20.peg, 526989.3.5275_21.peg, 526989.3.5361_21.peg, 526989.3.6007_21.peg, WP_000312924.1, WP_000648368.1, BCERE0025_RS12395, 526989.3.639_13.peg, BCERE0025_RS01130, WP_000810922.1, 526989.3.5145_6.peg, WP_000631881.1, BCERE0025_RS16385, BCERE0025_RS20545, WP_000812078.1, 526989.3.360_1.peg

Subsystem: Phenylalanine metabolism